Pathway: Metabolic pathways - Bradyrhizobium ottawaense (part 2 of 10)
KEGG pathway bot01100
Organism: Bradyrhizobium ottawaense (Prokaryotes > Bacteria > Alphaproteobacteria > Bradyrhizobium)
Derived from the reference map by orthology, which does not show that the pathway is active here.

[Tetrahydrofolate biosynthesis, GTP => THF (module M00126, complete in this genome)]
8. 6-(Hydroxymethyl)-7,8-dihydropterin <=> 6-Hydroxymethyl-7,8-dihydropterin diphosphate. ATP + 6-(Hydroxymethyl)-7,8-dihydropterin <=> AMP + 6-Hydroxymethyl-7,8-dihydropterin diphosphate (R03503, EC 2.7.6.3). Catalysed by 2-amino-4-hydroxy-6-hydroxymethyldihydropteridine diphosphokinase: folK (CIT37_38305).
9. From the product of step 7: 6-(Hydroxymethyl)-7,8-dihydropterin <=> Dihydropteroate. 6-(Hydroxymethyl)-7,8-dihydropterin + 4-Aminobenzoate <=> Dihydropteroate + H2O (R03066, EC 2.5.1.15). Catalysed by dihydropteroate synthase: folP (CIT37_38295).
10. From the product of step 8: 6-Hydroxymethyl-7,8-dihydropterin diphosphate <=> Dihydropteroate. 6-Hydroxymethyl-7,8-dihydropterin diphosphate + 4-Aminobenzoate <=> Diphosphate + Dihydropteroate (R03067, EC 2.5.1.15). Catalysed by dihydropteroate synthase: folP.
11. Dihydropteroate <=> Dihydrofolate. ATP + Dihydropteroate + L-Glutamate <=> ADP + Orthophosphate + Dihydrofolate (R02237, EC 6.3.2.12, 6.3.2.17). Catalysed by dihydrofolate synthase / folylpolyglutamate synthase: CIT37_10520.
12. Dihydrofolate <=> Tetrahydrofolate. Tetrahydrofolate + NAD+ <=> Dihydrofolate + NADH + H+ (R00936, EC 1.5.1.3). Catalysed by dihydrofolate reductase: CIT37_22040. Alternatively: Tetrahydrofolate + NADP+ <=> Dihydrofolate + NADPH + H+ (R00939, EC 1.5.1.3). Catalysed by dihydrofolate reductase: CIT37_22040.

[Pentose phosphate pathway (Pentose phosphate cycle) (module M00004, complete in this genome)]
1. beta-D-Glucose 6-phosphate <=> D-Glucono-1,5-lactone 6-phosphate. beta-D-Glucose 6-phosphate + NADP+ <=> D-Glucono-1,5-lactone 6-phosphate + NADPH + H+ (R02736, EC 1.1.1.363, 1.1.1.49). Catalysed by glucose-6-phosphate 1-dehydrogenase: zwf (CIT37_20830). Alternatively: beta-D-Glucose 6-phosphate + NAD+ <=> D-Glucono-1,5-lactone 6-phosphate + NADH + H+ (R10907, EC 1.1.1.363). Catalysed by glucose-6-phosphate 1-dehydrogenase: zwf.
2. D-Glucono-1,5-lactone 6-phosphate <=> 6-Phospho-D-gluconate. D-Glucono-1,5-lactone 6-phosphate + H2O <=> 6-Phospho-D-gluconate (R02035, EC 3.1.1.31). Catalysed by 6-phosphogluconolactonase: pgl (CIT37_20825); 6-phosphogluconolactonase: CIT37_12580.
3. 6-Phospho-D-gluconate <=> D-Ribulose 5-phosphate. 6-Phospho-D-gluconate + NADP+ <=> D-Ribulose 5-phosphate + CO2 + NADPH + H+ (R01528, EC 1.1.1.44). Catalysed by 6-phosphogluconate dehydrogenase: gnd (CIT37_20835). Alternatively: 6-Phospho-D-gluconate + NAD+ <=> D-Ribulose 5-phosphate + CO2 + NADH + H+ (R10221, EC 1.1.1.343). Catalysed by 6-phosphogluconate dehydrogenase: gnd.
4. D-Ribulose 5-phosphate <=> D-Xylulose 5-phosphate. Reaction R01529 (rpe), as in step 13 of module M00165.
5. From the product of step 3: D-Ribulose 5-phosphate <=> D-Ribose 5-phosphate. Reaction R01056 (rpiA, rpiB), as in step 12 of module M00165.
6. D-Ribose 5-phosphate + D-Xylulose 5-phosphate <=> Sedoheptulose 7-phosphate + D-Glyceraldehyde 3-phosphate. Reaction R01641 (CIT37_02130, CIT37_02135, tkt, CIT37_24255, CIT37_24260, CIT37_27195, CIT37_27200, CIT37_38175, CIT37_38180), as in step 11 of module M00165.
7. Sedoheptulose 7-phosphate + D-Glyceraldehyde 3-phosphate <=> D-Erythrose 4-phosphate + D-Fructose 6-phosphate. Reaction R08575 (CIT37_20840), as in step 9 of module M00165.
8. D-Erythrose 4-phosphate + D-Xylulose 5-phosphate <=> D-Fructose 6-phosphate + D-Glyceraldehyde 3-phosphate. Reaction R01067 (CIT37_02130, CIT37_02135, tkt, CIT37_24255, CIT37_24260, CIT37_27195, CIT37_27200, CIT37_38175, CIT37_38180), as in step 7 of module M00165.
9. D-Fructose 6-phosphate <=> alpha-D-Glucose 6-phosphate. alpha-D-Glucose 6-phosphate <=> D-Fructose 6-phosphate (R13199, EC 5.3.1.9). Catalysed by transaldolase / glucose-6-phosphate isomerase: CIT37_20840.
10. alpha-D-Glucose 6-phosphate <=> beta-D-Glucose 6-phosphate (R02739, EC 5.3.1.9). Catalysed by transaldolase / glucose-6-phosphate isomerase: CIT37_20840.

[Valine/isoleucine biosynthesis, pyruvate => valine / 2-oxobutanoate => isoleucine (module M00019, complete in this genome)]
1. Pyruvate <=> (S)-2-Acetolactate. (S)-2-Acetolactate + CO2 <=> 2 Pyruvate (R00226, EC 2.2.1.6). Catalysed by acetolactate synthase I/II/III large subunit: CIT37_18955, CIT37_20625, CIT37_22075, CIT37_33960, CIT37_35610, CIT37_38765; acetolactate synthase I/III small subunit: ilvN (CIT37_22080).
2. (S)-2-Acetolactate <=> 3-Hydroxy-3-methyl-2-oxobutanoic acid (R05071, EC 1.1.1.86). Catalysed by ketol-acid reductoisomerase: ilvC (CIT37_22100).
3. 3-Hydroxy-3-methyl-2-oxobutanoic acid => (R)-2,3-Dihydroxy-3-methylbutanoate. (R)-2,3-Dihydroxy-3-methylbutanoate + NADP+ <=> 3-Hydroxy-3-methyl-2-oxobutanoic acid + NADPH + H+ (R04440, EC 1.1.1.86). Catalysed by ketol-acid reductoisomerase: ilvC.
Alternative to steps 2-3: (S)-2-Acetolactate => (R)-2,3-Dihydroxy-3-methylbutanoate. (R)-2,3-Dihydroxy-3-methylbutanoate + NADP+ <=> (S)-2-Acetolactate + NADPH + H+ (R04439, EC 1.1.1.86). Catalysed by ketol-acid reductoisomerase: ilvC.
4. (R)-2,3-Dihydroxy-3-methylbutanoate <=> 3-Methyl-2-oxobutanoic acid. (R)-2,3-Dihydroxy-3-methylbutanoate <=> 3-Methyl-2-oxobutanoic acid + H2O (R04441, EC 4.2.1.9). Catalysed by dihydroxy-acid dehydratase: ilvD (CIT37_23820), ilvD (CIT37_30365), ilvD (CIT37_31200).
5. 3-Methyl-2-oxobutanoic acid <=> L-Valine. L-Valine + 2-Oxoglutarate <=> 3-Methyl-2-oxobutanoic acid + L-Glutamate (R01214, EC 2.6.1.42). Catalysed by branched-chain amino acid aminotransferase: CIT37_13575, CIT37_17900.
6. New starting compound: 2-Oxobutanoate <=> (S)-2-Aceto-2-hydroxybutanoate. Pyruvate + 2-Oxobutanoate <=> (S)-2-Aceto-2-hydroxybutanoate + CO2 (R08648, EC 2.2.1.6). Catalysed by acetolactate synthase I/II/III large subunit: CIT37_18955, CIT37_20625, CIT37_22075, CIT37_33960, CIT37_35610, CIT37_38765; acetolactate synthase I/III small subunit: ilvN.
7. (S)-2-Aceto-2-hydroxybutanoate <=> (R)-3-Hydroxy-3-methyl-2-oxopentanoate (R05069, EC 1.1.1.86). Catalysed by ketol-acid reductoisomerase: ilvC.
8. (R)-3-Hydroxy-3-methyl-2-oxopentanoate => (R)-2,3-Dihydroxy-3-methylpentanoate. (R)-2,3-Dihydroxy-3-methylpentanoate + NADP+ <=> (R)-3-Hydroxy-3-methyl-2-oxopentanoate + NADPH + H+ (R05068, EC 1.1.1.86). Catalysed by ketol-acid reductoisomerase: ilvC.
9. (R)-2,3-Dihydroxy-3-methylpentanoate <=> (S)-3-Methyl-2-oxopentanoic acid. (R)-2,3-Dihydroxy-3-methylpentanoate <=> (S)-3-Methyl-2-oxopentanoic acid + H2O (R05070, EC 4.2.1.9). Catalysed by dihydroxy-acid dehydratase: ilvD.
10. (S)-3-Methyl-2-oxopentanoic acid <=> L-Isoleucine. L-Isoleucine + 2-Oxoglutarate <=> (S)-3-Methyl-2-oxopentanoic acid + L-Glutamate (R02199, EC 2.6.1.42). Catalysed by branched-chain amino acid aminotransferase: CIT37_13575, CIT37_17900.

[De novo purine biosynthesis, PRPP + glutamine => IMP (module M00048, complete in this genome)]
1. 5-Phospho-alpha-D-ribose 1-diphosphate + L-Glutamine <=> 5-Phosphoribosylamine. 5-Phosphoribosylamine + Diphosphate + L-Glutamate <=> L-Glutamine + 5-Phospho-alpha-D-ribose 1-diphosphate + H2O (R01072, EC 2.4.2.14). Catalysed by amidophosphoribosyltransferase: CIT37_03920, purF (CIT37_33790).
2. 5-Phosphoribosylamine <=> 5'-Phosphoribosylglycinamide. ATP + 5-Phosphoribosylamine + Glycine <=> ADP + Orthophosphate + 5'-Phosphoribosylglycinamide (R04144, EC 6.3.4.13). Catalysed by phosphoribosylamine---glycine ligase: purD (CIT37_17705).
3. 5'-Phosphoribosylglycinamide <=> 5'-Phosphoribosyl-N-formylglycinamide. 10-Formyltetrahydrofolate + 5'-Phosphoribosylglycinamide <=> Tetrahydrofolate + 5'-Phosphoribosyl-N-formylglycinamide (R04325, EC 2.1.2.2). Catalysed by phosphoribosylglycinamide formyltransferase 1: purN (CIT37_33395).
4. 5'-Phosphoribosyl-N-formylglycinamide <=> 2-(Formamido)-N1-(5'-phosphoribosyl)acetamidine. ATP + 5'-Phosphoribosyl-N-formylglycinamide + L-Glutamine + H2O <=> ADP + Orthophosphate + 2-(Formamido)-N1-(5'-phosphoribosyl)acetamidine + L-Glutamate (R04463, EC 6.3.5.3). Catalysed by phosphoribosylformylglycinamidine synthase subunit PurS: purS (CIT37_25670); phosphoribosylformylglycinamidine synthase subunit PurQ / glutaminase: purQ (CIT37_25680); phosphoribosylformylglycinamidine synthase subunit PurL: purL (CIT37_25730).
5. 2-(Formamido)-N1-(5'-phosphoribosyl)acetamidine <=> Aminoimidazole ribotide. ATP + 2-(Formamido)-N1-(5'-phosphoribosyl)acetamidine <=> ADP + Orthophosphate + Aminoimidazole ribotide (R04208, EC 6.3.3.1). Catalysed by phosphoribosylformylglycinamidine cyclo-ligase: purM (CIT37_33400).
6. Aminoimidazole ribotide <=> 5-Carboxyamino-1-(5-phospho-D-ribosyl)imidazole. ATP + Aminoimidazole ribotide + HCO3- <=> ADP + Orthophosphate + 5-Carboxyamino-1-(5-phospho-D-ribosyl)imidazole (R07404, EC 6.3.4.18). Catalysed by 5-(carboxyamino)imidazole ribonucleotide synthase: CIT37_19565.
7. 5-Carboxyamino-1-(5-phospho-D-ribosyl)imidazole <=> 1-(5-Phospho-D-ribosyl)-5-amino-4-imidazolecarboxylate (R07405, EC 5.4.99.18). Catalysed by 5-(carboxyamino)imidazole ribonucleotide mutase: purE (CIT37_19570).
8. 1-(5-Phospho-D-ribosyl)-5-amino-4-imidazolecarboxylate <=> 1-(5'-Phosphoribosyl)-5-amino-4-(N-succinocarboxamide)-imidazole. ATP + 1-(5-Phospho-D-ribosyl)-5-amino-4-imidazolecarboxylate + L-Aspartate <=> ADP + Orthophosphate + 1-(5'-Phosphoribosyl)-5-amino-4-(N-succinocarboxamide)-imidazole (R04591, EC 6.3.2.6). Catalysed by phosphoribosylaminoimidazole-succinocarboxamide synthase: CIT37_10190, purC (CIT37_25665).
9. 1-(5'-Phosphoribosyl)-5-amino-4-(N-succinocarboxamide)-imidazole <=> 1-(5'-Phosphoribosyl)-5-amino-4-imidazolecarboxamide. 1-(5'-Phosphoribosyl)-5-amino-4-(N-succinocarboxamide)-imidazole <=> Fumarate + 1-(5'-Phosphoribosyl)-5-amino-4-imidazolecarboxamide (R04559, EC 4.3.2.2). Catalysed by adenylosuccinate lyase: purB (CIT37_25870).
10. 1-(5'-Phosphoribosyl)-5-amino-4-imidazolecarboxamide <=> 1-(5'-Phosphoribosyl)-5-formamido-4-imidazolecarboxamide. 10-Formyltetrahydrofolate + 1-(5'-Phosphoribosyl)-5-amino-4-imidazolecarboxamide <=> Tetrahydrofolate + 1-(5'-Phosphoribosyl)-5-formamido-4-imidazolecarboxamide (R04560, EC 2.1.2.3). Catalysed by phosphoribosylaminoimidazolecarboxamide formyltransferase / IMP cyclohydrolase: purH (CIT37_11495).
11. 1-(5'-Phosphoribosyl)-5-formamido-4-imidazolecarboxamide <=> IMP. IMP + H2O <=> 1-(5'-Phosphoribosyl)-5-formamido-4-imidazolecarboxamide (R01127, EC 3.5.4.10). Catalysed by phosphoribosylaminoimidazolecarboxamide formyltransferase / IMP cyclohydrolase: purH.

[Cobalamin biosynthesis, aerobic, uroporphyrinogen III => precorrin 2 => cobyrinate a,c-diamide (module M00925, complete in this genome)]
1. Uroporphyrinogen III <=> Precorrin 2. 2 S-Adenosyl-L-methionine + Uroporphyrinogen III <=> 2 S-Adenosyl-L-homocysteine + Precorrin 2 (R03194, EC 2.1.1.107). Catalysed by uroporphyrin-III C-methyltransferase / precorrin-2 dehydrogenase / sirohydrochlorin ferrochelatase: cysG (CIT37_06090); uroporphyrin-III C-methyltransferase: cobA (CIT37_37195).
2. Precorrin 2 <=> Precorrin 3A. S-Adenosyl-L-methionine + Precorrin 2 <=> S-Adenosyl-L-homocysteine + Precorrin 3A + H+ (R03948, EC 2.1.1.130). Catalysed by precorrin-2/cobalt-factor-2 C20-methyltransferase: CIT37_37230.
3. Precorrin 3A <=> Precorrin 3B. Precorrin 3A + Oxygen + NADH + H+ <=> Precorrin 3B + NAD+ + H2O (R05217, EC 1.14.13.83). Catalysed by precorrin-3B synthase: cobG (CIT37_37240).
4. Precorrin 3B <=> Precorrin 4. S-Adenosyl-L-methionine + Precorrin 3B <=> S-Adenosyl-L-homocysteine + Precorrin 4 (R05180, EC 2.1.1.131). Catalysed by precorrin-3B C17-methyltransferase / cobalt-factor III methyltransferase: cobJ (CIT37_37225).
5. Precorrin 4 <=> Precorrin 5. S-Adenosyl-L-methionine + Precorrin 4 <=> S-Adenosyl-L-homocysteine + Precorrin 5 (R05181, EC 2.1.1.133). Catalysed by precorrin-4/cobalt-precorrin-4 C11-methyltransferase: cobM (CIT37_37205).
6. Precorrin 5 <=> Precorrin 6X. Precorrin 6X + Acetate + S-Adenosyl-L-homocysteine <=> Precorrin 5 + S-Adenosyl-L-methionine + H2O (R05219, EC 2.1.1.152). Catalysed by precorrin-6A synthase: cobF (CIT37_37185).
7. Precorrin 6X <=> Precorrin 6Y. Precorrin 6Y + NADP+ <=> Precorrin 6X + NADPH + H+ (R05150, EC 1.3.1.54). Catalysed by precorrin-6A/cobalt-precorrin-6A reductase: CIT37_37220.
8. Precorrin 6Y <=> Precorrin 8X. 2 S-Adenosyl-L-methionine + Precorrin 6Y <=> 2 S-Adenosyl-L-homocysteine + Precorrin 8X + CO2 (R05149, EC 2.1.1.132). Catalysed by precorrin-6B C5,15-methyltransferase / cobalt-precorrin-6B C5,C15-methyltransferase: cbiT (CIT37_37215).
9. Precorrin 8X <=> Hydrogenobyrinate (R05177, EC 5.4.99.61). Catalysed by precorrin-8X/cobalt-precorrin-8 methylmutase: CIT37_37235.
10. Hydrogenobyrinate <=> Hydrogenobyrinate a,c diamide. Hydrogenobyrinate + 2 L-Glutamine + 2 ATP + 2 H2O <=> Hydrogenobyrinate a,c diamide + 2 Orthophosphate + 2 L-Glutamate + 2 ADP (R05224, EC 6.3.5.9). Catalysed by cobyrinic acid a,c-diamide synthase: CIT37_37200.
11. Hydrogenobyrinate a,c diamide <=> Cob(II)yrinate a,c diamide. Hydrogenobyrinate a,c diamide + Cobalt ion + ATP + H2O <=> Cob(II)yrinate a,c diamide + Orthophosphate + ADP + H+ (R05227, EC 6.6.1.2). Catalysed by cobaltochelatase CobN: cobN (CIT37_37245); cobaltochelatase CobS: cobS (CIT37_13905); cobaltochelatase CobT: cobT (CIT37_13910).

[Histidine biosynthesis, PRPP => histidine (module M00026, complete in this genome)]
1. 5-Phospho-alpha-D-ribose 1-diphosphate <=> 1-(5-Phospho-D-ribosyl)-ATP. 1-(5-Phospho-D-ribosyl)-ATP + Diphosphate <=> ATP + 5-Phospho-alpha-D-ribose 1-diphosphate (R01071, EC 2.4.2.17). Catalysed by ATP phosphoribosyltransferase: hisG (CIT37_17570); ATP phosphoribosyltransferase regulatory subunit: CIT37_17575.
2. 1-(5-Phospho-D-ribosyl)-ATP <=> Phosphoribosyl-AMP. 1-(5-Phospho-D-ribosyl)-ATP + H2O <=> Phosphoribosyl-AMP + Diphosphate (R04035, EC 3.6.1.31). Catalysed by phosphoribosyl-ATP pyrophosphohydrolase: hisE (CIT37_07435), CIT37_11140.
3. Phosphoribosyl-AMP <=> 5-(5-Phospho-D-ribosylaminoformimino)-1-(5-phosphoribosyl)-imidazole-4-carboxamide. Phosphoribosyl-AMP + H2O <=> 5-(5-Phospho-D-ribosylaminoformimino)-1-(5-phosphoribosyl)-imidazole-4-carboxamide (R04037, EC 3.5.4.19). Catalysed by phosphoribosyl-AMP cyclohydrolase: hisI (CIT37_26760).
4. 5-(5-Phospho-D-ribosylaminoformimino)-1-(5-phosphoribosyl)-imidazole-4-carboxamide <=> N-(5'-Phospho-D-1'-ribulosylformimino)-5-amino-1-(5''-phospho-D-ribosyl)-4-imidazolecarboxamide (R04640, EC 5.3.1.16). Catalysed by phosphoribosylformimino-5-aminoimidazole carboxamide ribotide isomerase: hisA (CIT37_11150).
5. N-(5'-Phospho-D-1'-ribulosylformimino)-5-amino-1-(5''-phospho-D-ribosyl)-4-imidazolecarboxamide <=> D-erythro-1-(Imidazol-4-yl)glycerol 3-phosphate. N-(5'-Phospho-D-1'-ribulosylformimino)-5-amino-1-(5''-phospho-D-ribosyl)-4-imidazolecarboxamide + L-Glutamine <=> D-erythro-1-(Imidazol-4-yl)glycerol 3-phosphate + 1-(5'-Phosphoribosyl)-5-amino-4-imidazolecarboxamide + L-Glutamate (R04558, EC 4.3.2.10). Catalysed by imidazole glycerol-phosphate synthase subunit HisF: hisF (CIT37_11145); imidazole glycerol-phosphate synthase subunit HisH: hisH (CIT37_11155).
6. D-erythro-1-(Imidazol-4-yl)glycerol 3-phosphate <=> 3-(Imidazol-4-yl)-2-oxopropyl phosphate. D-erythro-1-(Imidazol-4-yl)glycerol 3-phosphate <=> 3-(Imidazol-4-yl)-2-oxopropyl phosphate + H2O (R03457, EC 4.2.1.19). Catalysed by imidazoleglycerol-phosphate dehydratase: hisB (CIT37_11165).
7. 3-(Imidazol-4-yl)-2-oxopropyl phosphate <=> L-Histidinol phosphate. L-Histidinol phosphate + 2-Oxoglutarate <=> 3-(Imidazol-4-yl)-2-oxopropyl phosphate + L-Glutamate (R03243, EC 2.6.1.9). Catalysed by histidinol-phosphate aminotransferase: hisC (CIT37_16590).
8. L-Histidinol phosphate <=> L-Histidinol. L-Histidinol phosphate + H2O <=> L-Histidinol + Orthophosphate (R03013, EC 3.1.3.15). Catalysed by histidinol-phosphatase: hisN (CIT37_17065).
9. L-Histidinol <=> L-Histidinal. L-Histidinol + NAD+ <=> L-Histidinal + NADH + H+ (R03012, EC 1.1.1.23). Catalysed by histidinol dehydrogenase: hisD (CIT37_07680).
10. L-Histidinal <=> L-Histidine. L-Histidinal + H2O + NAD+ <=> L-Histidine + NADH + H+ (R01163, EC 1.1.1.23). Catalysed by histidinol dehydrogenase: hisD.

[Lysine biosynthesis, succinyl-DAP pathway, aspartate => lysine (module M00016, complete in this genome)]
1. L-Aspartate <=> 4-Phospho-L-aspartate. ATP + L-Aspartate <=> ADP + 4-Phospho-L-aspartate (R00480, EC 2.7.2.4). Catalysed by aspartate kinase: CIT37_13675.
2. 4-Phospho-L-aspartate <=> L-Aspartate 4-semialdehyde. L-Aspartate 4-semialdehyde + Orthophosphate + NADP+ <=> 4-Phospho-L-aspartate + NADPH + H+ (R02291, EC 1.2.1.11). Catalysed by aspartate-semialdehyde dehydrogenase: CIT37_11940, CIT37_30690.
3. L-Aspartate 4-semialdehyde <=> (2S,4S)-4-Hydroxy-2,3,4,5-tetrahydrodipicolinate. L-Aspartate 4-semialdehyde + Pyruvate <=> (2S,4S)-4-Hydroxy-2,3,4,5-tetrahydrodipicolinate + H2O (R10147, EC 4.3.3.7). Catalysed by 4-hydroxy-tetrahydrodipicolinate synthase: CIT37_08095, dapA (CIT37_18320), CIT37_18735, CIT37_27650, dapA (CIT37_28745), CIT37_34550, CIT37_35720.
4. (2S,4S)-4-Hydroxy-2,3,4,5-tetrahydrodipicolinate <=> 2,3,4,5-Tetrahydrodipicolinate. 2,3,4,5-Tetrahydrodipicolinate + NAD+ + H2O <=> (2S,4S)-4-Hydroxy-2,3,4,5-tetrahydrodipicolinate + NADH + H+ (R04198, EC 1.17.1.8). Catalysed by 4-hydroxy-tetrahydrodipicolinate reductase: dapB (CIT37_10955). Alternatively: 2,3,4,5-Tetrahydrodipicolinate + NADP+ + H2O <=> (2S,4S)-4-Hydroxy-2,3,4,5-tetrahydrodipicolinate + NADPH + H+ (R04199, EC 1.17.1.8). Catalysed by 4-hydroxy-tetrahydrodipicolinate reductase: dapB.
5. 2,3,4,5-Tetrahydrodipicolinate <=> N-Succinyl-2-L-amino-6-oxoheptanedioate. Succinyl-CoA + 2,3,4,5-Tetrahydrodipicolinate + H2O <=> CoA + N-Succinyl-2-L-amino-6-oxoheptanedioate (R04365, EC 2.3.1.117). Catalysed by 2,3,4,5-tetrahydropyridine-2,6-dicarboxylate N-succinyltransferase: dapD (CIT37_08335).
6. N-Succinyl-2-L-amino-6-oxoheptanedioate <=> N-Succinyl-LL-2,6-diaminoheptanedioate. N-Succinyl-LL-2,6-diaminoheptanedioate + 2-Oxoglutarate <=> N-Succinyl-2-L-amino-6-oxoheptanedioate + L-Glutamate (R04475, EC 2.6.1.17). Catalysed by acetylornithine/N-succinyldiaminopimelate aminotransferase: CIT37_08780, CIT37_30980; N-succinyldiaminopimelate aminotransferase: CIT37_11335, CIT37_34900.
7. N-Succinyl-LL-2,6-diaminoheptanedioate <=> LL-2,6-Diaminoheptanedioate. N-Succinyl-LL-2,6-diaminoheptanedioate + H2O <=> Succinate + LL-2,6-Diaminoheptanedioate (R02734, EC 3.5.1.18). Catalysed by succinyl-diaminopimelate desuccinylase: dapE (CIT37_08345), CIT37_35740.
8. LL-2,6-Diaminoheptanedioate <=> meso-2,6-Diaminoheptanedioate (R02735, EC 5.1.1.7). Catalysed by diaminopimelate epimerase: dapF (CIT37_12055).
9. meso-2,6-Diaminoheptanedioate <=> L-Lysine. meso-2,6-Diaminoheptanedioate <=> L-Lysine + CO2 (R00451, EC 4.1.1.20). Catalysed by diaminopimelate decarboxylase: lysA (CIT37_16505).

[Cobalamin biosynthesis, cobyrinate a,c-diamide => cobalamin (module M00122, complete in this genome)]
1. Cob(II)yrinate a,c diamide <=> Adenosyl cobyrinate a,c diamide. 2 ATP + 2 Cob(II)yrinate a,c diamide + [Reduced NADPH---hemoprotein reductase] <=> 2 Triphosphate + 2 Adenosyl cobyrinate a,c diamide + [Oxidized NADPH---hemoprotein reductase] (R12184, EC 2.5.1.17). Catalysed by cob(I)alamin adenosyltransferase: CIT37_16465; cob(I)alamin adenosyltransferase: cobO (CIT37_37260).
2. Adenosyl cobyrinate a,c diamide <=> Adenosyl cobyrinate hexaamide. Adenosyl cobyrinate a,c diamide + 4 L-Glutamine + 4 ATP + 4 H2O <=> Adenosyl cobyrinate hexaamide + 4 L-Glutamate + 4 Orthophosphate + 4 ADP (R05225, EC 6.3.5.10). Catalysed by adenosylcobyric acid synthase: CIT37_37265.
3. Adenosyl cobyrinate hexaamide <=> Adenosyl cobinamide. ATP + Adenosyl cobyrinate hexaamide + (R)-1-Aminopropan-2-ol <=> ADP + Orthophosphate + Adenosyl cobinamide (R07302, EC 6.3.1.10). Catalysed by cobalamin biosynthesis protein CobC: cobD (CIT37_37270); adenosylcobinamide-phosphate synthase: cbiB (CIT37_37275).
4. Adenosyl cobinamide <=> Adenosyl cobinamide phosphate. Adenosyl cobinamide + ATP <=> Adenosyl cobinamide phosphate + ADP (R05221, EC 2.7.1.156). Catalysed by adenosylcobinamide kinase / adenosylcobinamide-phosphate guanylyltransferase: cobU (CIT37_37280). Alternatively: Adenosyl cobinamide + GTP <=> Adenosyl cobinamide phosphate + GDP (R06558, EC 2.7.1.156). Catalysed by adenosylcobinamide kinase / adenosylcobinamide-phosphate guanylyltransferase: cobU.
Alternative to steps 3-4: Adenosyl cobyrinate hexaamide <=> Adenosyl cobinamide phosphate. Adenosyl cobyrinate hexaamide + D-1-Aminopropan-2-ol O-phosphate + ATP <=> Adenosyl cobinamide phosphate + ADP + Orthophosphate (R06529, EC 6.3.1.10). Catalysed by cobalamin biosynthesis protein CobC: cobD; adenosylcobinamide-phosphate synthase: cbiB.
5. Adenosyl cobinamide phosphate <=> Adenosine-GDP-cobinamide. Adenosyl cobinamide phosphate + GTP <=> Adenosine-GDP-cobinamide + Diphosphate (R05222, EC 2.7.7.62). Catalysed by adenosylcobinamide kinase / adenosylcobinamide-phosphate guanylyltransferase: cobU.
6. New starting compound: Dimethylbenzimidazole <=> N1-(5-Phospho-alpha-D-ribosyl)-5,6-dimethylbenzimidazole. Nicotinate D-ribonucleotide + Dimethylbenzimidazole <=> Nicotinate + N1-(5-Phospho-alpha-D-ribosyl)-5,6-dimethylbenzimidazole + H+ (R04148, EC 2.4.2.21). Catalysed by nicotinate-nucleotide--dimethylbenzimidazole phosphoribosyltransferase: cobT (CIT37_37180).
7. N1-(5-Phospho-alpha-D-ribosyl)-5,6-dimethylbenzimidazole <=> alpha-Ribazole. N1-(5-Phospho-alpha-D-ribosyl)-5,6-dimethylbenzimidazole + H2O <=> alpha-Ribazole + Orthophosphate (R04594, EC 3.1.3.73). Catalysed by alpha-ribazole phosphatase: CIT37_27090, CIT37_37175.
8. Adenosine-GDP-cobinamide + alpha-Ribazole <=> Cobamide coenzyme. Cobamide coenzyme + GMP <=> Adenosine-GDP-cobinamide + alpha-Ribazole (R05223, EC 2.7.8.26). Catalysed by adenosylcobinamide-GDP ribazoletransferase: cobS (CIT37_37285).

[Deoxyribonucleotide biosynthesis, ADP/GDP/CDP/UDP => dATP/dGTP/dCTP/dUTP (module M00053, complete in this genome)]
1. ADP <=> dADP. dADP + Thioredoxin disulfide + H2O <=> Thioredoxin + ADP (R02017, EC 1.17.4.1). Catalysed by ribonucleoside-diphosphate reductase alpha chain: CIT37_14785, CIT37_32745; ribonucleoside-diphosphate reductase beta chain: CIT37_14790.
2. dADP <=> dATP. ATP + dADP <=> ADP + dATP (R01137, EC 2.7.4.6). Catalysed by nucleoside-diphosphate kinase: ndk (CIT37_33470).
3. New starting compound: GDP <=> dGDP. dGDP + Thioredoxin disulfide + H2O <=> GDP + Thioredoxin (R02019, EC 1.17.4.1). Catalysed by ribonucleoside-diphosphate reductase alpha chain: CIT37_14785, CIT37_32745; ribonucleoside-diphosphate reductase beta chain: CIT37_14790.
4. dGDP <=> dGTP. ATP + dGDP <=> ADP + dGTP (R01857, EC 2.7.4.6). Catalysed by nucleoside-diphosphate kinase: ndk.
5. New starting compound: CDP <=> dCDP. dCDP + Thioredoxin disulfide + H2O <=> Thioredoxin + CDP (R02024, EC 1.17.4.1). Catalysed by ribonucleoside-diphosphate reductase alpha chain: CIT37_14785, CIT37_32745; ribonucleoside-diphosphate reductase beta chain: CIT37_14790.
6. dCDP <=> dCTP. ATP + dCDP <=> ADP + dCTP (R02326, EC 2.7.4.6). Catalysed by nucleoside-diphosphate kinase: ndk.
7. New starting compound: UDP <=> dUDP. dUDP + Thioredoxin disulfide + H2O <=> Thioredoxin + UDP (R02018, EC 1.17.4.1). Catalysed by ribonucleoside-diphosphate reductase alpha chain: CIT37_14785, CIT37_32745; ribonucleoside-diphosphate reductase beta chain: CIT37_14790.
8. dUDP <=> dUTP. ATP + dUDP <=> ADP + dUTP (R02331, EC 2.7.4.6). Catalysed by nucleoside-diphosphate kinase: ndk.

[Gluconeogenesis, oxaloacetate => fructose-6P (module M00003, complete in this genome)]
1. Oxaloacetate <=> Phosphoenolpyruvate. ATP + Oxaloacetate <=> ADP + Phosphoenolpyruvate + CO2 (R00341, EC 4.1.1.49). Catalysed by phosphoenolpyruvate carboxykinase (ATP): CIT37_15820.
2. Phosphoenolpyruvate <=> 2-Phospho-D-glycerate. 2-Phospho-D-glycerate <=> Phosphoenolpyruvate + H2O (R00658, EC 4.2.1.11). Catalysed by enolase 1/2/3: eno (CIT37_30215).
3. 2-Phospho-D-glycerate <=> 3-Phospho-D-glycerate (R01518, EC 5.4.2.11). Catalysed by 2,3-bisphosphoglycerate-dependent phosphoglycerate mutase: CIT37_10950.
4. 3-Phospho-D-glycerate <=> 3-Phospho-D-glyceroyl phosphate. Reaction R01512 (CIT37_05865), as in step 2 of module M00165.
5. 3-Phospho-D-glyceroyl phosphate <=> D-Glyceraldehyde 3-phosphate. Reaction R01061 (gap), as in step 3 of module M00165.
6. D-Glyceraldehyde 3-phosphate <=> Glycerone phosphate. Reaction R01015 (tpiA), as in step 4 of module M00165.
7. Glycerone phosphate + D-Glyceraldehyde 3-phosphate <=> D-Fructose 1,6-bisphosphate. Reaction R01068 (CIT37_05875, fba), as in step 5 of module M00165.
8. D-Fructose 1,6-bisphosphate <=> D-Fructose 6-phosphate. Reaction R00762 (CIT37_40755, glpX), as in step 6 of module M00165.

[NAD biosynthesis, aspartate => quinolinate => NAD (module M00115, complete in this genome)]
1. L-Aspartate <=> Iminoaspartate. L-Aspartate + Oxygen <=> Iminoaspartate + Hydrogen peroxide (R00481, EC 1.4.3.16). Catalysed by L-aspartate oxidase: CIT37_41000. Alternatively: L-Aspartate + NAD+ <=> Iminoaspartate + NADH + H+ (R07410, EC 1.4.1.21). Catalysed by aspartate dehydrogenase: CIT37_21765. Alternatively: L-Aspartate + NADP+ <=> Iminoaspartate + NADPH + H+ (R07407, EC 1.4.1.21). Catalysed by aspartate dehydrogenase: CIT37_21765.
2. Iminoaspartate <=> Quinolinate. Quinolinate + 2 H2O + Orthophosphate <=> Iminoaspartate + Glycerone phosphate (R04292, EC 2.5.1.72). Catalysed by quinolinate synthase: nadA (CIT37_40995).
3. Quinolinate <=> Nicotinate D-ribonucleotide. Nicotinate D-ribonucleotide + Diphosphate + CO2 <=> Quinolinate + 5-Phospho-alpha-D-ribose 1-diphosphate (R03348, EC 2.4.2.19). Catalysed by nicotinate-nucleotide pyrophosphorylase (carboxylating): nadC (CIT37_41005).
4. Nicotinate D-ribonucleotide <=> Deamino-NAD+. ATP + Nicotinate D-ribonucleotide <=> Diphosphate + Deamino-NAD+ (R03005, EC 2.7.7.18). Catalysed by nicotinate-nucleotide adenylyltransferase: CIT37_12310.
5. Deamino-NAD+ <=> NAD+. ATP + Deamino-NAD+ + Ammonia <=> AMP + Diphosphate + NAD+ (R00189, EC 6.3.1.5). Catalysed by NAD+ synthase: CIT37_35025. Alternatively: ATP + Deamino-NAD+ + L-Glutamine + H2O <=> AMP + Diphosphate + NAD+ + L-Glutamate (R00257, EC 6.3.5.1). Catalysed by NAD+ synthase (glutamine-hydrolysing): CIT37_31155.

[PreQ1 biosynthesis, GTP => 7-Aminomethyl-7-deazaguanine (module M00988, complete in this genome)]
1. GTP <=> Formamidopyrimidine nucleoside triphosphate. Reaction R00428 (folE), as in step 1 of module M00126.
2. Formamidopyrimidine nucleoside triphosphate <=> 2,5-Diaminopyrimidine nucleoside triphosphate. Reaction R05046 (folE), as in step 2 of module M00126.
3. 2,5-Diaminopyrimidine nucleoside triphosphate <=> 2,5-Diamino-6-(5'-triphosphoryl-3',4'-trihydroxy-2'-oxopentyl)-amino-4-oxopyrimidine. Reaction R05048 (folE), as in step 3 of module M00126.
4. 2,5-Diamino-6-(5'-triphosphoryl-3',4'-trihydroxy-2'-oxopentyl)-amino-4-oxopyrimidine <=> 7,8-Dihydroneopterin 3'-triphosphate. Reaction R04639 (folE), as in step 4 of module M00126.
5. 7,8-Dihydroneopterin 3'-triphosphate <=> 6-Carboxy-5,6,7,8-tetrahydropterin. 7,8-Dihydroneopterin 3'-triphosphate + H2O <=> 6-Carboxy-5,6,7,8-tetrahydropterin + Acetaldehyde + Triphosphate (R09959, EC 4.1.2.50). Catalysed by 6-pyruvoyltetrahydropterin/6-carboxytetrahydropterin synthase: queD (CIT37_08280).
6. 6-Carboxy-5,6,7,8-tetrahydropterin <=> 7-Carboxy-7-carbaguanine. 6-Carboxy-5,6,7,8-tetrahydropterin <=> 7-Carboxy-7-carbaguanine + Ammonia (R10002, EC 4.3.99.3). Catalysed by 7-carboxy-7-deazaguanine synthase: queE (CIT37_00210).
7. 7-Carboxy-7-carbaguanine <=> 7-Cyano-7-carbaguanine. 2 ATP + Ammonia + 7-Carboxy-7-carbaguanine <=> 2 AMP + 2 Diphosphate + 7-Cyano-7-carbaguanine (R09978, EC 6.3.4.20). Catalysed by 7-cyano-7-deazaguanine synthase: queC (CIT37_31455).
8. 7-Cyano-7-carbaguanine <=> 7-Aminomethyl-7-carbaguanine. 7-Aminomethyl-7-carbaguanine + 2 NADP+ <=> 7-Cyano-7-carbaguanine + 2 NADPH + 2 H+ (R07605, EC 1.7.1.13). Catalysed by 7-cyano-7-deazaguanine reductase: queF (CIT37_30205).

[Shikimate pathway, phosphoenolpyruvate + erythrose-4P => chorismate (module M00022, complete in this genome)]
1. Phosphoenolpyruvate + D-Erythrose 4-phosphate <=> 2-Dehydro-3-deoxy-D-arabino-heptonate 7-phosphate. Phosphoenolpyruvate + D-Erythrose 4-phosphate + H2O <=> 2-Dehydro-3-deoxy-D-arabino-heptonate 7-phosphate + Orthophosphate (R01826, EC 2.5.1.54). Catalysed by 3-deoxy-7-phosphoheptulonate synthase: CIT37_32180, CIT37_35035.
2. 2-Dehydro-3-deoxy-D-arabino-heptonate 7-phosphate <=> 3-Dehydroquinate. 2-Dehydro-3-deoxy-D-arabino-heptonate 7-phosphate <=> 3-Dehydroquinate + Orthophosphate (R03083, EC 4.2.3.4). Catalysed by 3-dehydroquinate synthase: aroB (CIT37_13865).
3. 3-Dehydroquinate <=> 3-Dehydroshikimate. 3-Dehydroquinate <=> 3-Dehydroshikimate + H2O (R03084, EC 4.2.1.10). Catalysed by 3-dehydroquinate dehydratase II: CIT37_00950, aroQ (CIT37_00975), aroQ (CIT37_16120), aroQ (CIT37_32635).
4. 3-Dehydroshikimate <=> Shikimate. Shikimate + NADP+ <=> 3-Dehydroshikimate + NADPH + H+ (R02413, EC 1.1.1.25). Catalysed by shikimate dehydrogenase: aroE (CIT37_01005), CIT37_18165.
5. Shikimate <=> Shikimate 3-phosphate. ATP + Shikimate <=> ADP + Shikimate 3-phosphate (R02412, EC 2.7.1.71). Catalysed by shikimate kinase: CIT37_13860.
6. Shikimate 3-phosphate <=> 5-O-(1-Carboxyvinyl)-3-phosphoshikimate. Phosphoenolpyruvate + Shikimate 3-phosphate <=> Orthophosphate + 5-O-(1-Carboxyvinyl)-3-phosphoshikimate (R03460, EC 2.5.1.19). Catalysed by 3-phosphoshikimate 1-carboxyvinyltransferase: aroA (CIT37_10570).
7. 5-O-(1-Carboxyvinyl)-3-phosphoshikimate <=> Chorismate. 5-O-(1-Carboxyvinyl)-3-phosphoshikimate <=> Chorismate + Orthophosphate (R01714, EC 4.2.3.5). Catalysed by chorismate synthase: aroC (CIT37_40420).

[Glyoxylate cycle (module M00012, complete in this genome)]
1. Acetyl-CoA + Oxaloacetate <=> Citrate. Reaction R00351 (CIT37_13885, CIT37_13890, gltA), as in step 1 of module M00009.
2. Citrate <=> cis-Aconitate. Reaction R01325 (acnA), as in step 2 of module M00009.
3. cis-Aconitate <=> Isocitrate. Reaction R01900 (acnA), as in step 2 of module M00009.
4. Isocitrate <=> Glyoxylate. Isocitrate <=> Succinate + Glyoxylate (R00479, EC 4.1.3.1). Catalysed by isocitrate/methylisocitrate lyase: CIT37_00355.
